Prostaglandin biosynthesis in Homo sapiens
Subsystem of RPMI_8226 (SysBioChalmers/EnzymeConstrained_humanModels), a genome-scale metabolic model of Homo sapiens. It holds 25 reactions and 19 genes.

- arachidonate + 2 O2 => prostaglandin G2 in the endoplasmic reticulum. Prostaglandin-Endoperoxide Synthase (EC 1.14.99.1), encoded by PTGS1. PMID 4521806, 4776443.
- 2 H+ + prostaglandin G2 => H2O + prostaglandin H2 in the endoplasmic reticulum. Prostaglandin-Endoperoxide Synthase (EC 1.14.99.1), encoded by PTGS1. PMID 4514999.
- H2O + prostaglandin A2 <=> prostaglandin E2 in the cytosol. HMR 1321 (EC 4.2.1.-), encoded by RPP14. PMID 10200320, 234423.
- 2-arachidonoylglycerol + H2O <=> arachidonate + glycerol + H+ in the cytosol. HMR_1347 (EC 3.5.1.99), encoded by FAAH. PMID 12023533, 11585048.
- arachidonate + ethanolamine => anandamide + H2O in the cytosol. HMR_1346 (EC 3.5.1.99), encoded by FAAH. PMID 11585048, 12023533, 12060782.
- 2-arachidonoylglycerol + O2 => 12-hydroperoxyeicosatetraenoate-glyceryl-ester in the cytosol. HMR_1350 (EC 1.14.99.1), encoded by PTGS1. PMID 12244105.
- GSH + prostaglandin A2 <=> S-(PGA2)-glutathione in the cytosol. HMR_1370 (EC 2.5.1.18), encoded by MGST1 or GSTP1 or MGST2 or GSTZ1 or GSTM1 or MGST3 or GSTO1 or GSTM4 or GSTA4 or GSTK1. PMID 9755286.
- 15-deoxy-prostaglandin J2 + H2O <=> prostaglandin J2 in the cytosol. HMR_1375, no gene assigned. PMID 10200320, 8521498, 11786541.
- H2O + prostaglandin J2 <=> prostaglandin D2 in the cytosol. HMR 1332, no gene assigned. PMID 9755286, 10200320, 11786541, 8521498.
- H+ + NADPH + prostaglandin D2 <=> NADP+ + prostaglandin F2alpha in the cytosol. (5Z, 13E)- (15S)-9Alpha, 11Alpha, 15-Trihydroxyprosta-5, 13-Dienoate:NADP+ 11-Oxidoreductase (EC 1.1.1.188), encoded by AKR1C3.
- NAD+ + prostaglandin F2alpha => H+ + NADH + prostaglandin H2 in the cytosol. HMR 1325 (EC 1.1.1.188), encoded by AKR1C3.
- prostaglandin H2 => prostaglandin E2 in the cytosol. HMR_1312 (EC 5.3.99.3), encoded by PTGES3 or PTGES2. PMID 10922363.
- NADP+ + prostaglandin F2alpha => H+ + NADPH + prostaglandin H2 in the cytosol. HMR_1326 (EC 1.1.1.188), encoded by AKR1C3. PMID 12543809, 7948008.
- NADP+ + prostaglandin F2alpha => H+ + NADPH + prostaglandin E2 in the cytosol. HMR_1327 (EC 1.1.1.184, 1.1.1.189), encoded by DHRS4 or CBR1 or CBR3 or AKR1C3.
- GSH + prostaglandin J2 <=> S-(PGJ2)-glutathione in the cytosol. HMR_1367 (EC 1.1.1.188, 2.5.1.18), encoded by MGST1 or GSTP1 or MGST2 or GSTZ1 or GSTM1 or MGST3 or GSTO1 or GSTM4 or GSTA4 or AKR1C3 or GSTK1. PMID 9755286.
- delta-12-prostaglandin J2 + GSH <=> S-(9-deoxy-delta9,12-PGD2)-glutathione in the cytosol. HMR_1379 (EC 2.5.1.18), encoded by MGST1 or GSTP1 or MGST2 or GSTZ1 or GSTM1 or MGST3 or GSTO1 or GSTM4 or GSTA4 or GSTK1. PMID 9755286.
- H+ + NADPH + S-(9-deoxy-delta9,12-PGD2)-glutathione <=> NADP+ + S-(11-OH-9-deoxy-delta9,12-PGD2)-glutathione in the cytosol. HMR_1382 (EC 1.1.1.188), encoded by AKR1C3. PMID 9755286.
- 9-deoxy-delta12-PGD2 + GSH <=> S-(9-deoxy-delta12-PGD2)-glutathione in the cytosol. HMR_1384 (EC 2.5.1.18), encoded by MGST1 or GSTP1 or MGST2 or GSTZ1 or GSTM1 or MGST3 or GSTO1 or GSTM4 or GSTA4 or GSTK1. PMID 9755286.
- H+ + NADPH + S-(9-deoxy-delta12-PGD2)-glutathione <=> NADP+ + S-(11-hydroxy-9-deoxy-delta12-PGD2)-glutathione in the cytosol. HMR_1387 (EC 1.1.1.188), encoded by AKR1C3. PMID 9755286.
- dihomo-gamma-linolenate + 2 O2 => prostaglandin G1 in the cytosol. Prostaglandin-Endoperoxide Synthase (EC 1.14.99.1), encoded by PTGS1. PMID 9115911, 9732298.
- dihomo-gamma-linolenate + 2 O2 => prostaglandin G1 in the endoplasmic reticulum. HMR_1391 (EC 1.14.99.1), encoded by PTGS1. PMID 9115911, 9732298.
- 2 H+ + prostaglandin G1 <=> H2O + prostaglandin H1 in the endoplasmic reticulum. HMR_1393 (EC 1.14.99.1), encoded by PTGS1.
- H2O + prostaglandin A1 <=> prostaglandin E1 in the cytosol. HMR_1395 (EC 4.2.1.-), encoded by RPP14. PMID 234423.
- prostaglandin E1 <=> prostaglandin H1 in the cytosol. HMR_1394 (EC 5.3.99.3), encoded by PTGES3 or PTGES2. PMID 9732298, 9115911.
- GSH + prostaglandin A1 <=> S-(PGA1)-glutathione in the cytosol. HMR_1398 (EC 2.5.1.18), encoded by MGST1 or GSTP1 or MGST2 or GSTZ1 or GSTM1 or MGST3 or GSTO1 or GSTM4 or GSTA4 or GSTK1. PMID 9755286.